Protein export - Klebsiella pneumoniae subsp. pneumoniae KPNIH24
KEGG pathway kph03060
Organism: Klebsiella pneumoniae subsp. pneumoniae KPNIH24 (Prokaryotes > Bacteria > Enterobacteria > Klebsiella)
The steps and any description are KEGG's general ones. This genome's genes are matched to them by orthology.
Class: Genetic Information Processing > Folding, sorting and degradation

[Genes]
- secY (KPNIH24_24180): preprotein translocase subunit SecY [K03076]
- secE (KPNIH24_01080): preprotein translocase subunit SecE [K03073]
- secG (KPNIH24_05290): preprotein translocase subunit SecG [K03075]
- secD (KPNIH24_23300): preprotein translocase subunit SecD [K03072]
- KPNIH24_23295: preprotein translocase subunit SecF [K03074]
- yajC (KPNIH24_23305): preprotein translocase subunit YajC [K03210]
- KPNIH24_26265: membrane protein insertase [K03217]
- secA (KPNIH24_04150): preprotein translocase subunit SecA [K03070; EC 7.4.2.8]
- KPNIH24_25485: preprotein translocase subunit SecB [K03071]
- KPNIH24_04145: SecA regulator SecM [K13301]
- KPNIH24_08655: signal recognition particle [K03106; EC 3.6.5.4]
- KPNIH24_24845: cell division protein FtsY [K03110]
- KPNIH24_27610: arsenic ABC transporter ATPase [K01551; EC 7.3.2.7, 7.3.-.-]
- KPNIH24_00950: preprotein translocase subunit TatA [K03116]
- KPNIH24_00955: preprotein translocase [K03117]
- KPNIH24_00960: twin-arginine protein translocation system subunit TatC [K03118]
- tatE (KPNIH24_21320): preprotein translocase subunit SecE [K03425]
- KPNIH24_08855: signal peptidase I [K03100; EC 3.4.21.89]
- lspA (KPNIH24_03735): lipoprotein signal peptidase [K03101; EC 3.4.23.36]
